A KEGG organism pathway
Organism: Stenotrophomonas maltophilia D457 (Prokaryotes > Bacteria > other Gammaproteobacteria > Stenotrophomonas) (part 1 of 7)
Derived from the reference map by orthology, which does not show that the pathway is active here.

Reaction sequence 1
1. Acetyl-[acyl-carrier protein] + Malonyl-[acyl-carrier protein] <=> Acetoacetyl-[acp]. Acetyl-[acyl-carrier protein] + Malonyl-[acyl-carrier protein] <=> Acetoacetyl-[acp] + CO2 + Acyl-carrier protein (R04355, EC 2.3.1.179, 2.3.1.41). Catalysed by 3-oxoacyl-[acyl-carrier-protein] synthase I: fabB (SMD_0492), SMD_4093; 3-oxoacyl-[acyl-carrier-protein] synthase II: fabF (SMD_0981), fabF2 (SMD_4090).
2. Acetoacetyl-[acp] <=> (3R)-3-Hydroxybutanoyl-[acyl-carrier protein]. (3R)-3-Hydroxybutanoyl-[acyl-carrier protein] + NADP+ <=> Acetoacetyl-[acp] + NADPH + H+ (R04533, EC 1.1.1.100). Catalysed by 3-oxoacyl-[acyl-carrier protein] reductase: fabG (SMD_0979), SMD_1997, SMD_2369, fabG2 (SMD_3221), fabG4 (SMD_4015), fabG5 (SMD_4091).
3. (3R)-3-Hydroxybutanoyl-[acyl-carrier protein] <=> But-2-enoyl-[acyl-carrier protein]. (3R)-3-Hydroxybutanoyl-[acyl-carrier protein] <=> But-2-enoyl-[acyl-carrier protein] + H2O (R04428, EC 4.2.1.59). Catalysed by 3-hydroxyacyl-[acyl-carrier protein] dehydratase / trans-2-decenoyl-[acyl-carrier protein] isomerase: fabA (SMD_0493); 3-hydroxyacyl-[acyl-carrier-protein] dehydratase: fabZ (SMD_1327).
4. But-2-enoyl-[acyl-carrier protein] <=> Butyryl-[acp]. Butyryl-[acp] + NAD+ <=> But-2-enoyl-[acyl-carrier protein] + NADH + H+ (R04429, EC 1.3.1.9). Catalysed by enoyl-[acyl-carrier protein] reductase / trans-2-enoyl-CoA reductase (NAD+): SMD_1813.
5. Butyryl-[acp] + Malonyl-[acyl-carrier protein] <=> 3-Oxohexanoyl-[acp]. Butyryl-[acp] + Malonyl-[acyl-carrier protein] <=> 3-Oxohexanoyl-[acp] + CO2 + Acyl-carrier protein (R04952, EC 2.3.1.179, 2.3.1.41). Catalysed by 3-oxoacyl-[acyl-carrier-protein] synthase I: fabB, SMD_4093; 3-oxoacyl-[acyl-carrier-protein] synthase II: fabF, fabF2.
6. 3-Oxohexanoyl-[acp] <=> (3R)-3-Hydroxyhexanoyl-[acyl-carrier protein]. (3R)-3-Hydroxyhexanoyl-[acyl-carrier protein] + NADP+ <=> 3-Oxohexanoyl-[acp] + NADPH + H+ (R04953, EC 1.1.1.100). Catalysed by 3-oxoacyl-[acyl-carrier protein] reductase: fabG, SMD_1997, SMD_2369, fabG2, fabG4, fabG5.
7. (3R)-3-Hydroxyhexanoyl-[acyl-carrier protein] <=> trans-Hex-2-enoyl-[acp]. (3R)-3-Hydroxyhexanoyl-[acyl-carrier protein] <=> trans-Hex-2-enoyl-[acp] + H2O (R04954, EC 4.2.1.59). Catalysed by 3-hydroxyacyl-[acyl-carrier protein] dehydratase / trans-2-decenoyl-[acyl-carrier protein] isomerase: fabA; 3-hydroxyacyl-[acyl-carrier-protein] dehydratase: fabZ.
8. trans-Hex-2-enoyl-[acp] <=> Hexanoyl-[acp]. Hexanoyl-[acp] + NAD+ <=> trans-Hex-2-enoyl-[acp] + NADH + H+ (R04955, EC 1.3.1.9). Catalysed by enoyl-[acyl-carrier protein] reductase / trans-2-enoyl-CoA reductase (NAD+): SMD_1813.
9. Hexanoyl-[acp] + Malonyl-[acyl-carrier protein] <=> 3-Oxooctanoyl-[acp]. Hexanoyl-[acp] + Malonyl-[acyl-carrier protein] <=> 3-Oxooctanoyl-[acp] + CO2 + Acyl-carrier protein (R04957, EC 2.3.1.179, 2.3.1.41). Catalysed by 3-oxoacyl-[acyl-carrier-protein] synthase I: fabB, SMD_4093; 3-oxoacyl-[acyl-carrier-protein] synthase II: fabF, fabF2.
10. 3-Oxooctanoyl-[acp] <=> (3R)-3-Hydroxyoctanoyl-[acyl-carrier protein]. (3R)-3-Hydroxyoctanoyl-[acyl-carrier protein] + NADP+ <=> 3-Oxooctanoyl-[acp] + NADPH + H+ (R04536, EC 1.1.1.100). Catalysed by 3-oxoacyl-[acyl-carrier protein] reductase: fabG, SMD_1997, SMD_2369, fabG2, fabG4, fabG5.
11. (3R)-3-Hydroxyoctanoyl-[acyl-carrier protein] <=> trans-Oct-2-enoyl-[acp]. (3R)-3-Hydroxyoctanoyl-[acyl-carrier protein] <=> trans-Oct-2-enoyl-[acp] + H2O (R04537, EC 4.2.1.59). Catalysed by 3-hydroxyacyl-[acyl-carrier protein] dehydratase / trans-2-decenoyl-[acyl-carrier protein] isomerase: fabA; 3-hydroxyacyl-[acyl-carrier-protein] dehydratase: fabZ.
12. trans-Oct-2-enoyl-[acp] <=> Octanoyl-[acp]. Octanoyl-[acp] + NAD+ <=> trans-Oct-2-enoyl-[acp] + NADH + H+ (R04958, EC 1.3.1.9). Catalysed by enoyl-[acyl-carrier protein] reductase / trans-2-enoyl-CoA reductase (NAD+): SMD_1813.
13. Octanoyl-[acp] + Malonyl-[acyl-carrier protein] <=> 3-Oxodecanoyl-[acp]. Octanoyl-[acp] + Malonyl-[acyl-carrier protein] <=> 3-Oxodecanoyl-[acp] + CO2 + Acyl-carrier protein (R04960, EC 2.3.1.179, 2.3.1.41). Catalysed by 3-oxoacyl-[acyl-carrier-protein] synthase I: fabB, SMD_4093; 3-oxoacyl-[acyl-carrier-protein] synthase II: fabF, fabF2.
14. 3-Oxodecanoyl-[acp] <=> (3R)-3-Hydroxydecanoyl-[acyl-carrier protein]. (3R)-3-Hydroxydecanoyl-[acyl-carrier protein] + NADP+ <=> 3-Oxodecanoyl-[acp] + NADPH (R04534, EC 1.1.1.100). Catalysed by 3-oxoacyl-[acyl-carrier protein] reductase: fabG, SMD_1997, SMD_2369, fabG2, fabG4, fabG5.
15. (3R)-3-Hydroxydecanoyl-[acyl-carrier protein] <=> trans-Dec-2-enoyl-[acp]. (3R)-3-Hydroxydecanoyl-[acyl-carrier protein] <=> trans-Dec-2-enoyl-[acp] + H2O (R04535, EC 4.2.1.59). Catalysed by 3-hydroxyacyl-[acyl-carrier protein] dehydratase / trans-2-decenoyl-[acyl-carrier protein] isomerase: fabA; 3-hydroxyacyl-[acyl-carrier-protein] dehydratase: fabZ.
16. trans-Dec-2-enoyl-[acp] <=> Decanoyl-[acp]. Decanoyl-[acp] + NAD+ <=> trans-Dec-2-enoyl-[acp] + NADH + H+ (R04961, EC 1.3.1.9). Catalysed by enoyl-[acyl-carrier protein] reductase / trans-2-enoyl-CoA reductase (NAD+): SMD_1813.
17. Decanoyl-[acp] + Malonyl-[acyl-carrier protein] <=> 3-Oxododecanoyl-[acp]. Decanoyl-[acp] + Malonyl-[acyl-carrier protein] <=> 3-Oxododecanoyl-[acp] + CO2 + Acyl-carrier protein (R04963, EC 2.3.1.179, 2.3.1.41). Catalysed by 3-oxoacyl-[acyl-carrier-protein] synthase I: fabB, SMD_4093; 3-oxoacyl-[acyl-carrier-protein] synthase II: fabF, fabF2.
18. 3-Oxododecanoyl-[acp] <=> (3R)-3-Hydroxydodecanoyl-[acyl-carrier protein]. (3R)-3-Hydroxydodecanoyl-[acyl-carrier protein] + NADP+ <=> 3-Oxododecanoyl-[acp] + NADPH + H+ (R04964, EC 1.1.1.100). Catalysed by 3-oxoacyl-[acyl-carrier protein] reductase: fabG, SMD_1997, SMD_2369, fabG2, fabG4, fabG5.
19. (3R)-3-Hydroxydodecanoyl-[acyl-carrier protein] <=> trans-Dodec-2-enoyl-[acp]. (3R)-3-Hydroxydodecanoyl-[acyl-carrier protein] <=> trans-Dodec-2-enoyl-[acp] + H2O (R04965, EC 4.2.1.59). Catalysed by 3-hydroxyacyl-[acyl-carrier protein] dehydratase / trans-2-decenoyl-[acyl-carrier protein] isomerase: fabA; 3-hydroxyacyl-[acyl-carrier-protein] dehydratase: fabZ.
20. trans-Dodec-2-enoyl-[acp] <=> Dodecanoyl-[acyl-carrier protein]. Dodecanoyl-[acyl-carrier protein] + NAD+ <=> trans-Dodec-2-enoyl-[acp] + NADH + H+ (R04724, EC 1.3.1.9). Catalysed by enoyl-[acyl-carrier protein] reductase / trans-2-enoyl-CoA reductase (NAD+): SMD_1813.
21. Dodecanoyl-[acyl-carrier protein] + Malonyl-[acyl-carrier protein] <=> 3-Oxotetradecanoyl-[acp]. Dodecanoyl-[acyl-carrier protein] + Malonyl-[acyl-carrier protein] <=> 3-Oxotetradecanoyl-[acp] + CO2 + Acyl-carrier protein (R04726, EC 2.3.1.179, 2.3.1.41). Catalysed by 3-oxoacyl-[acyl-carrier-protein] synthase I: fabB, SMD_4093; 3-oxoacyl-[acyl-carrier-protein] synthase II: fabF, fabF2.
22. 3-Oxotetradecanoyl-[acp] <=> (3R)-3-Hydroxytetradecanoyl-[acyl-carrier protein]. (3R)-3-Hydroxytetradecanoyl-[acyl-carrier protein] + NADP+ <=> 3-Oxotetradecanoyl-[acp] + NADPH + H+ (R04566, EC 1.1.1.100). Catalysed by 3-oxoacyl-[acyl-carrier protein] reductase: fabG, SMD_1997, SMD_2369, fabG2, fabG4, fabG5.
23. (3R)-3-Hydroxytetradecanoyl-[acyl-carrier protein] <=> trans-Tetradec-2-enoyl-[acp]. (3R)-3-Hydroxytetradecanoyl-[acyl-carrier protein] <=> trans-Tetradec-2-enoyl-[acp] + H2O (R04568, EC 4.2.1.59). Catalysed by 3-hydroxyacyl-[acyl-carrier protein] dehydratase / trans-2-decenoyl-[acyl-carrier protein] isomerase: fabA; 3-hydroxyacyl-[acyl-carrier-protein] dehydratase: fabZ.
24. trans-Tetradec-2-enoyl-[acp] <=> Tetradecanoyl-[acp]. Tetradecanoyl-[acp] + NAD+ <=> trans-Tetradec-2-enoyl-[acp] + NADH + H+ (R04966, EC 1.3.1.9). Catalysed by enoyl-[acyl-carrier protein] reductase / trans-2-enoyl-CoA reductase (NAD+): SMD_1813.
25. Tetradecanoyl-[acp] + Malonyl-[acyl-carrier protein] <=> 3-Oxohexadecanoyl-[acp]. Tetradecanoyl-[acp] + Malonyl-[acyl-carrier protein] <=> 3-Oxohexadecanoyl-[acp] + CO2 + Acyl-carrier protein (R04968, EC 2.3.1.179, 2.3.1.41). Catalysed by 3-oxoacyl-[acyl-carrier-protein] synthase I: fabB, SMD_4093; 3-oxoacyl-[acyl-carrier-protein] synthase II: fabF, fabF2.
26. 3-Oxohexadecanoyl-[acp] <=> (3R)-3-Hydroxypalmitoyl-[acyl-carrier protein]. (3R)-3-Hydroxypalmitoyl-[acyl-carrier protein] + NADP+ <=> 3-Oxohexadecanoyl-[acp] + NADPH + H+ (R04543, EC 1.1.1.100). Catalysed by 3-oxoacyl-[acyl-carrier protein] reductase: fabG, SMD_1997, SMD_2369, fabG2, fabG4, fabG5.
27. (3R)-3-Hydroxypalmitoyl-[acyl-carrier protein] <=> trans-Hexadec-2-enoyl-[acp]. (3R)-3-Hydroxypalmitoyl-[acyl-carrier protein] <=> trans-Hexadec-2-enoyl-[acp] + H2O (R04544, EC 4.2.1.59). Catalysed by 3-hydroxyacyl-[acyl-carrier protein] dehydratase / trans-2-decenoyl-[acyl-carrier protein] isomerase: fabA; 3-hydroxyacyl-[acyl-carrier-protein] dehydratase: fabZ.
28. trans-Hexadec-2-enoyl-[acp] <=> Hexadecanoyl-[acp]. Hexadecanoyl-[acp] + NAD+ <=> trans-Hexadec-2-enoyl-[acp] + NADH + H+ (R04969, EC 1.3.1.9). Catalysed by enoyl-[acyl-carrier protein] reductase / trans-2-enoyl-CoA reductase (NAD+): SMD_1813.

Reaction sequence 2
1. Palmitoyl-CoA <=> trans-Hexadec-2-enoyl-CoA. Palmitoyl-CoA + FAD <=> trans-Hexadec-2-enoyl-CoA + FADH2 (R01279, EC 1.3.99.-). Catalysed by acyl-CoA dehydrogenase: fadE (SMD_3216).
2. trans-Hexadec-2-enoyl-CoA <=> (S)-3-Hydroxyhexadecanoyl-CoA. (S)-3-Hydroxyhexadecanoyl-CoA <=> trans-Hexadec-2-enoyl-CoA + H2O (R04738, EC 4.2.1.17). Catalysed by 3-hydroxyacyl-CoA dehydrogenase / enoyl-CoA hydratase / 3-hydroxybutyryl-CoA epimerase: SMD_3133.
3. (S)-3-Hydroxyhexadecanoyl-CoA <=> 3-Oxopalmitoyl-CoA. (S)-3-Hydroxyhexadecanoyl-CoA + NAD+ <=> 3-Oxopalmitoyl-CoA + NADH + H+ (R04737, EC 1.1.1.35). Catalysed by 3-hydroxyacyl-CoA dehydrogenase / enoyl-CoA hydratase / 3-hydroxybutyryl-CoA epimerase: SMD_3133; 3-hydroxyacyl-CoA dehydrogenase: SMD_1847.
4. 3-Oxopalmitoyl-CoA <=> Tetradecanoyl-CoA + Acetyl-CoA. Tetradecanoyl-CoA + Acetyl-CoA <=> CoA + 3-Oxopalmitoyl-CoA (R03991, EC 2.3.1.16). Catalysed by acetyl-CoA acyltransferase: SMD_1846.
5. Tetradecanoyl-CoA <=> trans-Tetradec-2-enoyl-CoA. Tetradecanoyl-CoA + FAD <=> trans-Tetradec-2-enoyl-CoA + FADH2 (R03990, EC 1.3.99.-). Catalysed by acyl-CoA dehydrogenase: fadE.
6. trans-Tetradec-2-enoyl-CoA <=> (S)-3-Hydroxytetradecanoyl-CoA. (S)-3-Hydroxytetradecanoyl-CoA <=> trans-Tetradec-2-enoyl-CoA + H2O (R04740, EC 4.2.1.17). Catalysed by 3-hydroxyacyl-CoA dehydrogenase / enoyl-CoA hydratase / 3-hydroxybutyryl-CoA epimerase: SMD_3133.
7. (S)-3-Hydroxytetradecanoyl-CoA <=> 3-Oxotetradecanoyl-CoA. (S)-3-Hydroxytetradecanoyl-CoA + NAD+ <=> 3-Oxotetradecanoyl-CoA + NADH (R04739, EC 1.1.1.35). Catalysed by 3-hydroxyacyl-CoA dehydrogenase / enoyl-CoA hydratase / 3-hydroxybutyryl-CoA epimerase: SMD_3133; 3-hydroxyacyl-CoA dehydrogenase: SMD_1847.
8. 3-Oxotetradecanoyl-CoA <=> Lauroyl-CoA + Acetyl-CoA. Lauroyl-CoA + Acetyl-CoA <=> CoA + 3-Oxotetradecanoyl-CoA (R03858, EC 2.3.1.16). Catalysed by acetyl-CoA acyltransferase: SMD_1846.
9. Lauroyl-CoA <=> 2-trans-Dodecenoyl-CoA. Lauroyl-CoA + FAD <=> 2-trans-Dodecenoyl-CoA + FADH2 (R03857, EC 1.3.99.-). Catalysed by acyl-CoA dehydrogenase: fadE.
10. 2-trans-Dodecenoyl-CoA <=> (S)-3-Hydroxydodecanoyl-CoA. (S)-3-Hydroxydodecanoyl-CoA <=> 2-trans-Dodecenoyl-CoA + H2O (R04170, EC 4.2.1.17). Catalysed by 3-hydroxyacyl-CoA dehydrogenase / enoyl-CoA hydratase / 3-hydroxybutyryl-CoA epimerase: SMD_3133.
11. (S)-3-Hydroxydodecanoyl-CoA <=> 3-Oxododecanoyl-CoA. (S)-3-Hydroxydodecanoyl-CoA + NAD+ <=> 3-Oxododecanoyl-CoA + NADH + H+ (R04741, EC 1.1.1.35). Catalysed by 3-hydroxyacyl-CoA dehydrogenase / enoyl-CoA hydratase / 3-hydroxybutyryl-CoA epimerase: SMD_3133; 3-hydroxyacyl-CoA dehydrogenase: SMD_1847.
12. 3-Oxododecanoyl-CoA <=> Decanoyl-CoA + Acetyl-CoA. Decanoyl-CoA + Acetyl-CoA <=> CoA + 3-Oxododecanoyl-CoA (R04742, EC 2.3.1.16). Catalysed by acetyl-CoA acyltransferase: SMD_1846.
13. Decanoyl-CoA <=> trans-Dec-2-enoyl-CoA. Decanoyl-CoA + FAD <=> trans-Dec-2-enoyl-CoA + FADH2 (R04754, EC 1.3.99.-). Catalysed by acyl-CoA dehydrogenase: fadE.
14. trans-Dec-2-enoyl-CoA <=> (S)-Hydroxydecanoyl-CoA. (S)-Hydroxydecanoyl-CoA <=> trans-Dec-2-enoyl-CoA + H2O (R04744, EC 4.2.1.17). Catalysed by 3-hydroxyacyl-CoA dehydrogenase / enoyl-CoA hydratase / 3-hydroxybutyryl-CoA epimerase: SMD_3133.
15. (S)-Hydroxydecanoyl-CoA <=> 3-Oxodecanoyl-CoA. (S)-Hydroxydecanoyl-CoA + NAD+ <=> 3-Oxodecanoyl-CoA + NADH + H+ (R04743, EC 1.1.1.35). Catalysed by 3-hydroxyacyl-CoA dehydrogenase: SMD_1847.
16. 3-Oxodecanoyl-CoA <=> Octanoyl-CoA + Acetyl-CoA. Octanoyl-CoA + Acetyl-CoA <=> CoA + 3-Oxodecanoyl-CoA (R03778, EC 2.3.1.16). Catalysed by acetyl-CoA acyltransferase: SMD_1846.
17. Octanoyl-CoA <=> trans-Oct-2-enoyl-CoA. Octanoyl-CoA + FAD <=> trans-Oct-2-enoyl-CoA + FADH2 (R03777, EC 1.3.99.-). Catalysed by acyl-CoA dehydrogenase: fadE.
18. trans-Oct-2-enoyl-CoA <=> (S)-3-Hydroxyoctanoyl-CoA. (S)-3-Hydroxyoctanoyl-CoA <=> trans-Oct-2-enoyl-CoA + H2O (R04746, EC 4.2.1.17). Catalysed by 3-hydroxyacyl-CoA dehydrogenase / enoyl-CoA hydratase / 3-hydroxybutyryl-CoA epimerase: SMD_3133.
19. (S)-3-Hydroxyoctanoyl-CoA <=> 3-Oxooctanoyl-CoA. (S)-3-Hydroxyoctanoyl-CoA + NAD+ <=> 3-Oxooctanoyl-CoA + NADH + H+ (R04745, EC 1.1.1.35). Catalysed by 3-hydroxyacyl-CoA dehydrogenase / enoyl-CoA hydratase / 3-hydroxybutyryl-CoA epimerase: SMD_3133; 3-hydroxyacyl-CoA dehydrogenase: SMD_1847.
20. 3-Oxooctanoyl-CoA <=> Hexanoyl-CoA + Acetyl-CoA. Hexanoyl-CoA + Acetyl-CoA <=> CoA + 3-Oxooctanoyl-CoA (R04747, EC 2.3.1.16). Catalysed by acetyl-CoA acyltransferase: SMD_1846.
21. Hexanoyl-CoA <=> trans-Hex-2-enoyl-CoA. Hexanoyl-CoA + FAD <=> trans-Hex-2-enoyl-CoA + FADH2 (R04751, EC 1.3.99.-). Catalysed by acyl-CoA dehydrogenase: fadE.
22. trans-Hex-2-enoyl-CoA <=> (S)-Hydroxyhexanoyl-CoA. (S)-Hydroxyhexanoyl-CoA <=> trans-Hex-2-enoyl-CoA + H2O (R04749, EC 4.2.1.17). Catalysed by 3-hydroxyacyl-CoA dehydrogenase / enoyl-CoA hydratase / 3-hydroxybutyryl-CoA epimerase: SMD_3133.
23. (S)-Hydroxyhexanoyl-CoA <=> 3-Oxohexanoyl-CoA. (S)-Hydroxyhexanoyl-CoA + NAD+ <=> 3-Oxohexanoyl-CoA + NADH + H+ (R04748, EC 1.1.1.35). Catalysed by 3-hydroxyacyl-CoA dehydrogenase / enoyl-CoA hydratase / 3-hydroxybutyryl-CoA epimerase: SMD_3133; 3-hydroxyacyl-CoA dehydrogenase: SMD_1847.
24. 3-Oxohexanoyl-CoA <=> Butanoyl-CoA + Acetyl-CoA. Acetyl-CoA + Butanoyl-CoA <=> CoA + 3-Oxohexanoyl-CoA (R01177, EC 2.3.1.16, 2.3.1.9). Catalysed by acetyl-CoA C-acetyltransferase: SMD_0118, SMD_3106; acetyl-CoA acyltransferase: SMD_1846.
25. Butanoyl-CoA <=> Crotonoyl-CoA. Butanoyl-CoA + FAD <=> FADH2 + Crotonoyl-CoA (R01175, EC 1.3.99.-). Catalysed by acyl-CoA dehydrogenase: fadE.
26. Crotonoyl-CoA <=> (S)-3-Hydroxybutanoyl-CoA. (S)-3-Hydroxybutanoyl-CoA <=> Crotonoyl-CoA + H2O (R03026, EC 4.2.1.150, 4.2.1.17). Catalysed by short-chain-enoyl-CoA hydratase: crt2 (SMD_1389); 3-hydroxyacyl-CoA dehydrogenase / enoyl-CoA hydratase / 3-hydroxybutyryl-CoA epimerase: SMD_3133.
27. (S)-3-Hydroxybutanoyl-CoA <=> Acetoacetyl-CoA. (S)-3-Hydroxybutanoyl-CoA + NAD+ <=> Acetoacetyl-CoA + NADH + H+ (R01975, EC 1.1.1.35). Catalysed by 3-hydroxyacyl-CoA dehydrogenase / enoyl-CoA hydratase / 3-hydroxybutyryl-CoA epimerase: SMD_3133; 3-hydroxyacyl-CoA dehydrogenase: SMD_1847.
28. Acetoacetyl-CoA <=> Acetyl-CoA. 2 Acetyl-CoA <=> CoA + Acetoacetyl-CoA (R00238, EC 2.3.1.16, 2.3.1.9). Catalysed by acetyl-CoA C-acetyltransferase: SMD_0118, SMD_3106; acetyl-CoA acyltransferase: SMD_1846.

Reaction sequence 3
1. Acetyl-CoA + Oxaloacetate <=> Citrate. Citrate + CoA <=> Acetyl-CoA + H2O + Oxaloacetate (R00351, EC 2.3.3.1, 2.3.3.5). Catalysed by citrate synthase: gltA (SMD_3438); 2-methylcitrate synthase: prpC (SMD_3181).
2. Citrate <=> Isocitrate. Citrate <=> cis-Aconitate + H2O (R01325, EC 4.2.1.3). Catalysed by aconitate hydratase: acn (SMD_2022); aconitate hydratase 2 / 2-methylisocitrate dehydratase: acnB (SMD_2025). Then: Isocitrate <=> cis-Aconitate + H2O (R01900, EC 4.2.1.3). Catalysed by aconitate hydratase: acn; aconitate hydratase 2 / 2-methylisocitrate dehydratase: acnB. Alternatively: Citrate <=> Isocitrate (R01324, EC 4.2.1.3). Catalysed by aconitate hydratase: acn; aconitate hydratase 2 / 2-methylisocitrate dehydratase: acnB.
3. Isocitrate <=> 2-Oxoglutarate. Isocitrate + NADP+ <=> Oxalosuccinate + NADPH + H+ (R01899, EC 1.1.1.42). Catalysed by isocitrate dehydrogenase: icd (SMD_3868). Then: Oxalosuccinate <=> 2-Oxoglutarate + CO2 (R00268, EC 1.1.1.42). Catalysed by isocitrate dehydrogenase: icd. Alternatively: Isocitrate + NADP+ <=> 2-Oxoglutarate + CO2 + NADPH + H+ (R00267, EC 1.1.1.42). Catalysed by isocitrate dehydrogenase: icd. Alternatively: Isocitrate + NAD+ <=> 2-Oxoglutarate + CO2 + NADH + H+ (R00709, EC 1.1.1.41). Catalysed by isocitrate dehydrogenase (NAD+): SMD_0856.
4. 2-Oxoglutarate + Enzyme N6-(lipoyl)lysine => [Dihydrolipoyllysine-residue succinyltransferase] S-succinyldihydrolipoyllysine. 2-Oxoglutarate + Thiamin diphosphate <=> 3-Carboxy-1-hydroxypropyl-ThPP + CO2 (R00621, EC 1.2.4.2). Catalysed by 2-oxoglutarate dehydrogenase E1 component: sucA (SMD_2774). Then: 3-Carboxy-1-hydroxypropyl-ThPP + Enzyme N6-(lipoyl)lysine <=> [Dihydrolipoyllysine-residue succinyltransferase] S-succinyldihydrolipoyllysine + Thiamin diphosphate (R03316, EC 1.2.4.2). Catalysed by 2-oxoglutarate dehydrogenase E1 component: sucA. Alternatively: 2-Oxoglutarate + Enzyme N6-(lipoyl)lysine <=> [Dihydrolipoyllysine-residue succinyltransferase] S-succinyldihydrolipoyllysine + CO2 (R01700, EC 1.2.4.2). Catalysed by 2-oxoglutarate dehydrogenase E1 component: sucA.
5. [Dihydrolipoyllysine-residue succinyltransferase] S-succinyldihydrolipoyllysine => Succinyl-CoA + Enzyme N6-(dihydrolipoyl)lysine. Succinyl-CoA + Enzyme N6-(dihydrolipoyl)lysine <=> CoA + [Dihydrolipoyllysine-residue succinyltransferase] S-succinyldihydrolipoyllysine (R02570, EC 2.3.1.61). Catalysed by 2-oxoglutarate dehydrogenase E2 component (dihydrolipoamide succinyltransferase): sucB (SMD_2775).
6. Enzyme N6-(dihydrolipoyl)lysine <=> Enzyme N6-(lipoyl)lysine. Enzyme N6-(dihydrolipoyl)lysine + NAD+ <=> Enzyme N6-(lipoyl)lysine + NADH + H+ (R07618, EC 1.8.1.4). Catalysed by dihydrolipoyl dehydrogenase: odhL (SMD_2776), lpdA (SMD_3708).
7. Succinyl-CoA <=> Succinate. ATP + Succinate + CoA <=> ADP + Orthophosphate + Succinyl-CoA (R00405, EC 6.2.1.5). Catalysed by succinyl-CoA synthetase alpha subunit: sucD (SMD_3354); succinyl-CoA synthetase beta subunit: sucC (SMD_3355). Alternatively: Succinyl-CoA + Acetate <=> Acetyl-CoA + Succinate (R10343, EC 2.8.3.18). Catalysed by succinyl-CoA:acetate CoA-transferase: SMD_0398.
8. Succinate <=> Fumarate. Quinone + Succinate <=> Hydroquinone + Fumarate (R02164, EC 1.3.5.1). Catalysed by succinate dehydrogenase flavoprotein subunit: sdhA (SMD_1734); succinate dehydrogenase iron-sulfur subunit: sdhB (SMD_1735); succinate dehydrogenase cytochrome b subunit: sdhC (SMD_1732); succinate dehydrogenase membrane anchor subunit: sdhD (SMD_1733).
9. Fumarate <=> (S)-Malate. (S)-Malate <=> Fumarate + H2O (R01082, EC 4.2.1.2). Catalysed by fumarate hydratase, class I: SMD_2800; fumarate hydratase, class II: fumC (SMD_2769).
10. (S)-Malate <=> Oxaloacetate. (S)-Malate + NAD+ <=> Oxaloacetate + NADH + H+ (R00342, EC 1.1.1.37). Catalysed by malate dehydrogenase: mdh (SMD_0819). Alternatively: (S)-Malate + Quinone <=> Oxaloacetate + Hydroquinone (R00361, EC 1.1.5.4). Catalysed by malate dehydrogenase (quinone): mqo (SMD_1155).

Reaction sequence 4 (genes listed for only part of it)
1. GTP <=> Formamidopyrimidine nucleoside triphosphate. GTP + H2O <=> Formamidopyrimidine nucleoside triphosphate (R00428, EC 3.5.4.16). Catalysed by GTP cyclohydrolase IA: folE (SMD_4202).
2. Formamidopyrimidine nucleoside triphosphate <=> 2,5-Diaminopyrimidine nucleoside triphosphate. Formamidopyrimidine nucleoside triphosphate + H2O <=> 2,5-Diaminopyrimidine nucleoside triphosphate + Formate (R05046, EC 3.5.4.16). Catalysed by GTP cyclohydrolase IA: folE.
3. 2,5-Diaminopyrimidine nucleoside triphosphate <=> 2,5-Diamino-6-(5'-triphosphoryl-3',4'-trihydroxy-2'-oxopentyl)-amino-4-oxopyrimidine (R05048, EC 3.5.4.16). Catalysed by GTP cyclohydrolase IA: folE.
4. 2,5-Diamino-6-(5'-triphosphoryl-3',4'-trihydroxy-2'-oxopentyl)-amino-4-oxopyrimidine <=> 7,8-Dihydroneopterin 3'-triphosphate. 7,8-Dihydroneopterin 3'-triphosphate + H2O <=> 2,5-Diamino-6-(5'-triphosphoryl-3',4'-trihydroxy-2'-oxopentyl)-amino-4-oxopyrimidine (R04639, EC 3.5.4.16). Catalysed by GTP cyclohydrolase IA: folE.
5. 7,8-Dihydroneopterin 3'-triphosphate <=> Dihydroneopterin phosphate. Reaction R04638. No gene is listed for this step.
6. Dihydroneopterin phosphate <=> 7,8-Dihydroneopterin. Reaction R04621. No gene is listed for this step.
Alternative to steps 5-6: 7,8-Dihydroneopterin 3'-triphosphate <=> 7,8-Dihydroneopterin. 7,8-Dihydroneopterin 3'-triphosphate + 3 H2O <=> 7,8-Dihydroneopterin + 3 Orthophosphate (R04620, EC 3.1.3.1). Catalysed by alkaline phosphatase: phoA (SMD_3044); alkaline phosphatase D: phoD (SMD_1689), phoD (SMD_2779).
7. 7,8-Dihydroneopterin <=> 6-(Hydroxymethyl)-7,8-dihydropterin. 7,8-Dihydroneopterin <=> Glycolaldehyde + 6-(Hydroxymethyl)-7,8-dihydropterin (R03504, EC 4.1.2.25). Catalysed by 7,8-dihydroneopterin aldolase/epimerase/oxygenase: folB (SMD_0377).
8. 6-(Hydroxymethyl)-7,8-dihydropterin <=> 6-Hydroxymethyl-7,8-dihydropterin diphosphate. ATP + 6-(Hydroxymethyl)-7,8-dihydropterin <=> AMP + 6-Hydroxymethyl-7,8-dihydropterin diphosphate (R03503, EC 2.7.6.3). Catalysed by 2-amino-4-hydroxy-6-hydroxymethyldihydropteridine diphosphokinase: folK (SMD_1715), SMD_3622.
9. From the product of step 7: 6-(Hydroxymethyl)-7,8-dihydropterin <=> Dihydropteroate. 6-(Hydroxymethyl)-7,8-dihydropterin + 4-Aminobenzoate <=> Dihydropteroate + H2O (R03066, EC 2.5.1.15). Catalysed by dihydropteroate synthase: folP (SMD_1671).
10. From the product of step 8: 6-Hydroxymethyl-7,8-dihydropterin diphosphate <=> Dihydropteroate. 6-Hydroxymethyl-7,8-dihydropterin diphosphate + 4-Aminobenzoate <=> Diphosphate + Dihydropteroate (R03067, EC 2.5.1.15). Catalysed by dihydropteroate synthase: folP.
11. Dihydropteroate <=> Dihydrofolate. ATP + Dihydropteroate + L-Glutamate <=> ADP + Orthophosphate + Dihydrofolate (R02237, EC 6.3.2.12, 6.3.2.17). Catalysed by dihydrofolate synthase / folylpolyglutamate synthase: folC (SMD_0838).
12. Dihydrofolate <=> Tetrahydrofolate. Tetrahydrofolate + NAD+ <=> Dihydrofolate + NADH + H+ (R00936, EC 1.5.1.3). Catalysed by dihydrofolate reductase: folA (SMD_0695). Alternatively: Tetrahydrofolate + NADP+ <=> Dihydrofolate + NADPH + H+ (R00939, EC 1.5.1.3). Catalysed by dihydrofolate reductase: folA.

Reaction sequence 5
1. 5-Phospho-alpha-D-ribose 1-diphosphate + L-Glutamine <=> 5-Phosphoribosylamine. 5-Phosphoribosylamine + Diphosphate + L-Glutamate <=> L-Glutamine + 5-Phospho-alpha-D-ribose 1-diphosphate + H2O (R01072, EC 2.4.2.14). Catalysed by amidophosphoribosyltransferase: purF (SMD_0841).
2. 5-Phosphoribosylamine <=> 5'-Phosphoribosylglycinamide. ATP + 5-Phosphoribosylamine + Glycine <=> ADP + Orthophosphate + 5'-Phosphoribosylglycinamide (R04144, EC 6.3.4.13). Catalysed by phosphoribosylamine---glycine ligase: purD (SMD_3848).
3. 5'-Phosphoribosylglycinamide <=> 5'-Phosphoribosyl-N-formylglycinamide. 10-Formyltetrahydrofolate + 5'-Phosphoribosylglycinamide <=> Tetrahydrofolate + 5'-Phosphoribosyl-N-formylglycinamide (R04325, EC 2.1.2.2). Catalysed by phosphoribosylglycinamide formyltransferase 1: purN (SMD_1045). Alternatively: Formate + ATP + 5'-Phosphoribosylglycinamide <=> ADP + Orthophosphate + 5'-Phosphoribosyl-N-formylglycinamide (R06974, EC 6.3.1.21). Catalysed by phosphoribosylglycinamide formyltransferase 2: purT (SMD_1179).
4. 5'-Phosphoribosyl-N-formylglycinamide <=> 2-(Formamido)-N1-(5'-phosphoribosyl)acetamidine. ATP + 5'-Phosphoribosyl-N-formylglycinamide + L-Glutamine + H2O <=> ADP + Orthophosphate + 2-(Formamido)-N1-(5'-phosphoribosyl)acetamidine + L-Glutamate (R04463, EC 6.3.5.3). Catalysed by phosphoribosylformylglycinamidine synthase: purL (SMD_0576).
5. 2-(Formamido)-N1-(5'-phosphoribosyl)acetamidine <=> Aminoimidazole ribotide. ATP + 2-(Formamido)-N1-(5'-phosphoribosyl)acetamidine <=> ADP + Orthophosphate + Aminoimidazole ribotide (R04208, EC 6.3.3.1). Catalysed by phosphoribosylformylglycinamidine cyclo-ligase: purM (SMD_1049).
6. Aminoimidazole ribotide <=> 5-Carboxyamino-1-(5-phospho-D-ribosyl)imidazole. ATP + Aminoimidazole ribotide + HCO3- <=> ADP + Orthophosphate + 5-Carboxyamino-1-(5-phospho-D-ribosyl)imidazole (R07404, EC 6.3.4.18). Catalysed by 5-(carboxyamino)imidazole ribonucleotide synthase: purK (SMD_1440).
7. 5-Carboxyamino-1-(5-phospho-D-ribosyl)imidazole <=> 1-(5-Phospho-D-ribosyl)-5-amino-4-imidazolecarboxylate (R07405, EC 5.4.99.18). Catalysed by 5-(carboxyamino)imidazole ribonucleotide mutase: purE (SMD_1439).
8. 1-(5-Phospho-D-ribosyl)-5-amino-4-imidazolecarboxylate <=> 1-(5'-Phosphoribosyl)-5-amino-4-(N-succinocarboxamide)-imidazole. ATP + 1-(5-Phospho-D-ribosyl)-5-amino-4-imidazolecarboxylate + L-Aspartate <=> ADP + Orthophosphate + 1-(5'-Phosphoribosyl)-5-amino-4-(N-succinocarboxamide)-imidazole (R04591, EC 6.3.2.6). Catalysed by phosphoribosylaminoimidazole-succinocarboxamide synthase: purC (SMD_3912).
9. 1-(5'-Phosphoribosyl)-5-amino-4-(N-succinocarboxamide)-imidazole <=> 1-(5'-Phosphoribosyl)-5-amino-4-imidazolecarboxamide. 1-(5'-Phosphoribosyl)-5-amino-4-(N-succinocarboxamide)-imidazole <=> Fumarate + 1-(5'-Phosphoribosyl)-5-amino-4-imidazolecarboxamide (R04559, EC 4.3.2.2). Catalysed by adenylosuccinate lyase: purB (SMD_2770).
10. 1-(5'-Phosphoribosyl)-5-amino-4-imidazolecarboxamide <=> 1-(5'-Phosphoribosyl)-5-formamido-4-imidazolecarboxamide. 10-Formyltetrahydrofolate + 1-(5'-Phosphoribosyl)-5-amino-4-imidazolecarboxamide <=> Tetrahydrofolate + 1-(5'-Phosphoribosyl)-5-formamido-4-imidazolecarboxamide (R04560, EC 2.1.2.3). Catalysed by phosphoribosylaminoimidazolecarboxamide formyltransferase / IMP cyclohydrolase: purH (SMD_3847).
11. 1-(5'-Phosphoribosyl)-5-formamido-4-imidazolecarboxamide <=> IMP. IMP + H2O <=> 1-(5'-Phosphoribosyl)-5-formamido-4-imidazolecarboxamide (R01127, EC 3.5.4.10). Catalysed by phosphoribosylaminoimidazolecarboxamide formyltransferase / IMP cyclohydrolase: purH.

Reaction sequence 6
1. beta-D-Glucose 6-phosphate <=> D-Glucono-1,5-lactone 6-phosphate. beta-D-Glucose 6-phosphate + NADP+ <=> D-Glucono-1,5-lactone 6-phosphate + NADPH + H+ (R02736, EC 1.1.1.363, 1.1.1.49). Catalysed by glucose-6-phosphate 1-dehydrogenase: zwf (SMD_1729). Alternatively: beta-D-Glucose 6-phosphate + NAD+ <=> D-Glucono-1,5-lactone 6-phosphate + NADH + H+ (R10907, EC 1.1.1.363). Catalysed by glucose-6-phosphate 1-dehydrogenase: zwf.
2. D-Glucono-1,5-lactone 6-phosphate <=> 6-Phospho-D-gluconate. D-Glucono-1,5-lactone 6-phosphate + H2O <=> 6-Phospho-D-gluconate (R02035, EC 3.1.1.31). Catalysed by 6-phosphogluconolactonase: pgl (SMD_1727).
3. 6-Phospho-D-gluconate <=> D-Ribulose 5-phosphate. 6-Phospho-D-gluconate + NADP+ <=> D-Ribulose 5-phosphate + CO2 + NADPH + H+ (R01528, EC 1.1.1.44). Catalysed by 6-phosphogluconate dehydrogenase: SMD_3630. Alternatively: 6-Phospho-D-gluconate + NAD+ <=> D-Ribulose 5-phosphate + CO2 + NADH + H+ (R10221, EC 1.1.1.343). Catalysed by 6-phosphogluconate dehydrogenase: SMD_3630.
4. D-Ribulose 5-phosphate <=> D-Xylulose 5-phosphate (R01529, EC 5.1.3.1). Catalysed by ribulose-phosphate 3-epimerase: rpe (SMD_3910).
5. From the product of step 3: D-Ribulose 5-phosphate <=> D-Ribose 5-phosphate. D-Ribose 5-phosphate <=> D-Ribulose 5-phosphate (R01056, EC 5.3.1.6). Catalysed by ribose 5-phosphate isomerase A: rpiA (SMD_3469).
6. D-Ribose 5-phosphate + D-Xylulose 5-phosphate <=> Sedoheptulose 7-phosphate + D-Glyceraldehyde 3-phosphate. Sedoheptulose 7-phosphate + D-Glyceraldehyde 3-phosphate <=> D-Ribose 5-phosphate + D-Xylulose 5-phosphate (R01641, EC 2.2.1.1). Catalysed by transketolase: tktA (SMD_3416).
7. Sedoheptulose 7-phosphate + D-Glyceraldehyde 3-phosphate <=> D-Erythrose 4-phosphate + D-Fructose 6-phosphate (R08575, EC 2.2.1.2). Catalysed by transaldolase: talB (SMD_0716).
8. D-Erythrose 4-phosphate + D-Xylulose 5-phosphate <=> D-Fructose 6-phosphate + D-Glyceraldehyde 3-phosphate. D-Fructose 6-phosphate + D-Glyceraldehyde 3-phosphate <=> D-Erythrose 4-phosphate + D-Xylulose 5-phosphate (R01067, EC 2.2.1.1). Catalysed by transketolase: tktA.
9. D-Fructose 6-phosphate <=> alpha-D-Glucose 6-phosphate. alpha-D-Glucose 6-phosphate <=> D-Fructose 6-phosphate (R13199, EC 5.3.1.9). Catalysed by glucose-6-phosphate isomerase: pgi (SMD_1719).
10. alpha-D-Glucose 6-phosphate <=> beta-D-Glucose 6-phosphate (R02739, EC 5.1.3.15, 5.3.1.9). Catalysed by glucose-6-phosphate 1-epimerase: SMD_4192; glucose-6-phosphate isomerase: pgi.

Reaction sequence 7
1. Pyruvate <=> (S)-2-Acetolactate. (S)-2-Acetolactate + CO2 <=> 2 Pyruvate (R00226, EC 2.2.1.6). Catalysed by acetolactate synthase I/II/III large subunit: ilvK (SMD_2012), ilvG (SMD_3517); acetolactate synthase II small subunit: ilvN (SMD_3518).
2. (S)-2-Acetolactate <=> 3-Hydroxy-3-methyl-2-oxobutanoic acid (R05071, EC 1.1.1.86). Catalysed by ketol-acid reductoisomerase: SMD_3516.
3. 3-Hydroxy-3-methyl-2-oxobutanoic acid => (R)-2,3-Dihydroxy-3-methylbutanoate. (R)-2,3-Dihydroxy-3-methylbutanoate + NADP+ <=> 3-Hydroxy-3-methyl-2-oxobutanoic acid + NADPH + H+ (R04440, EC 1.1.1.86). Catalysed by ketol-acid reductoisomerase: SMD_3516.
Alternative to steps 2-3: (S)-2-Acetolactate => (R)-2,3-Dihydroxy-3-methylbutanoate. (R)-2,3-Dihydroxy-3-methylbutanoate + NADP+ <=> (S)-2-Acetolactate + NADPH + H+ (R04439, EC 1.1.1.86). Catalysed by ketol-acid reductoisomerase: SMD_3516.
4. (R)-2,3-Dihydroxy-3-methylbutanoate <=> 3-Methyl-2-oxobutanoic acid. (R)-2,3-Dihydroxy-3-methylbutanoate <=> 3-Methyl-2-oxobutanoic acid + H2O (R04441, EC 4.2.1.9). Catalysed by dihydroxy-acid dehydratase: ilvD (SMD_4038).
5. 3-Methyl-2-oxobutanoic acid <=> L-Valine. L-Valine + 2-Oxoglutarate <=> 3-Methyl-2-oxobutanoic acid + L-Glutamate (R01214, EC 2.6.1.42). Catalysed by branched-chain amino acid aminotransferase: ilvE (SMD_0740).

Name of this pathway: Metabolic pathways - Stenotrophomonas maltophilia D457
KEGG pathway smz01100
Class: Pathway map
